guadinomine B biosynthesis in an organism or community that the file does not name
Subsystem of IAI1 (AuReMe/MeneVal), a genome-scale metabolic model of an organism or community that the file does not name. It holds 4 reactions and 6 genes.

- a holo-[L-seryl-carrier protein] + L-serine + ATP => an L-seryl-[L-seryl-carrier protein] + AMP + diphosphate in the cytosol. RXN-16906, encoded by ECIAI1_0570.
- hydrogencarbonate + ATP => carboxyphosphate + ADP in the cytosol. carbamoyl phosphate synthetase small subunit, glutamine amidotransferase, encoded by (ECIAI1_0033) or (ECIAI1_0034).
- carboxyphosphate + ammonium => carbamate + phosphate + 2 H+ in the cytosol. carbamoyl phosphate synthetase small subunit, glutamine amidotransferase, encoded by (ECIAI1_0033) or (ECIAI1_0034).
- carbamate + ATP <=> carbamoyl phosphate + ADP in the cytosol. putative carbamate kinase, encoded by (ECIAI1_0033) or (ECIAI1_0523) or (ECIAI1_0034) or (ECIAI1_2994) or (ECIAI1_0320).